Glyoxylate and dicarboxylate metabolism - Streptococcus suis BM407 (serotype 2)
KEGG pathway ssb00630
Organism: Streptococcus suis BM407 (serotype 2) (Prokaryotes > Bacteria > Bacilli > Streptococcus)
The steps and any description are KEGG's general ones. This genome's genes are matched to them by orthology.
Only part of this genome's gene assignments is listed here.
Class: Metabolism > Carbohydrate metabolism

## Reactions
- Acetyl-CoA => Acetoacetyl-CoA. 2 Acetyl-CoA <=> CoA + Acetoacetyl-CoA (R00238, EC 2.3.1.9). Catalysed by acetyl-CoA C-acetyltransferase: atoB (SSUBM407_1528).
- 2-Phosphoglycolate => Glycolate. 2-Phosphoglycolate + H2O <=> Glycolate + Orthophosphate (R01334, EC 3.1.3.18). Catalysed by phosphoglycolate phosphatase: SSUBM407_1400.
- Glycine => L-Serine. 5,10-Methylenetetrahydrofolate + Glycine + H2O <=> Tetrahydrofolate + L-Serine (R00945, EC 2.1.2.1). Catalysed by glycine hydroxymethyltransferase: glyA (SSUBM407_1041).
- Glycine => Ammonia. Glycine + Tetrahydrofolate + NAD+ <=> 5,10-Methylenetetrahydrofolate + Ammonia + CO2 + NADH + H+ (R01221, EC 1.4.1.27). Catalysed by dihydrolipoyl dehydrogenase: acoL (SSUBM407_1707).
- Acetyl-CoA + Oxaloacetate <=> Citrate. Citrate + CoA <=> Acetyl-CoA + H2O + Oxaloacetate (R00351, EC 2.3.3.1, 2.3.3.5). Catalysed by citrate synthase: citZ (SSUBM407_0745).
- Citrate <=> cis-Aconitate. Citrate <=> cis-Aconitate + H2O (R01325, EC 4.2.1.3). Catalysed by aconitate hydratase: acnA (SSUBM407_0744).
- cis-Aconitate <=> Isocitrate. Isocitrate <=> cis-Aconitate + H2O (R01900, EC 4.2.1.3). Catalysed by aconitate hydratase: acnA.
- L-Glutamate => L-Glutamine. ATP + L-Glutamate + Ammonia <=> ADP + Orthophosphate + L-Glutamine (R00253, EC 6.3.1.2). Catalysed by glutamine synthetase: glnA (SSUBM407_0152).
- D-Glycerate => 2-Phospho-D-glycerate. D-Glycerate + ATP <=> 2-Phospho-D-glycerate + ADP (R08572, EC 2.7.1.165). Catalysed by glycerate 2-kinase: SSUBM407_1399.
- 4-Hydroxy-2-oxoglutarate <=> Pyruvate + Glyoxylate (R00470, EC 4.1.3.42). Catalysed by 2-dehydro-3-deoxyphosphogluconate aldolase / (4S)-4-hydroxy-2-oxoglutarate aldolase: kgdA (SSUBM407_0728), dgoA (SSUBM407_0782).
